Vibrio cholerae O1 biovar eltor str. N16961 (ModelSEED/ProjectNotebooks): Exchange and demand reactions
Organism: Vibrio cholerae O1 biovar El Tor str. N16961
133 reactions.

Boundary reactions, extracellular space, both ways: N-Acetyl-D-glucosamine; Ala-Gln; NH3; Amylotriose; 2-Oxoglutarate; Glycerol; Phenylpropanoate; Maltohexaose; L-methionine R-oxide; Sulfate; XAN; L-alanylglycine; CO2; Spermidine; Glycogen; Gly-Phe; Maltose; Molybdate; Deoxyguanosine; Ala-Leu; Ferrichrome; BET; Dextrin; Nicotinamide ribonucleotide; Cadaverine; 2-Oxobutyrate; Thyminose; gly-asn-L; H2S2O3; GLCN; gly-glu-L; Hg2+; L-Lactate; L-Lysine; Inosine; L-Isoleucine; Citrate; Deoxyuridine; K+; D-Mannitol; L-Arginine; L-Leucine; Deoxycytidine; Vitamin B12r; met-L-ala-L; Phosphate; Thymidine; Uridine; D-Ribose; O2; L-Methionine S-oxide; L-Methionine; Adenosine; Urea; L-Proline; Putrescine; Nitrate; Gly-Leu; Pyruvate; Deoxyadenosine; D-glucose-6-phosphate; Glycine; Thiamin; Cl-; L-Glutamine; Ornithine; fe3; Cys-Gly; Succinate; (CH3)3NO; Formate; Neu5Ac; H2O; gly-pro-L; D-Lactate; beta-Methylglucoside; CELB; Taurine; Deoxyinosine; Gly-Tyr; Zn2+; L-Asparagine; D-Serine; GLUM; ala-L-glu-L; Cu2+; L-Valine; L-Glutamate; L-Tyrosine; Mg; Co2+; Cytidine; D-Mannose; Cd2+; Ala-His; TRHL; Palmitate; Acetate; (CH3)3N; D-Fructose; Myristic acid; ala-L-Thr-L; 4-Hydroxy-benzylalcohol; ala-L-asp-L; D-Glucose; Pb; Glycerol-3-phosphate; L-Histidine; Gly-Gln; ocdca; Na+; Choline; Galactose; Gly-Met; Ca2+; HYXN; D-fructose-6-phosphate; Fumarate; Fe2+; 5-Methylthio-D-ribose; Cbl; L-Malate; Gly-Cys; H+; gly-asp-L; Sucrose; Mn2+; D-Methionine; L-Aspartate; L-Serine; L-Tryptophan; Vitamin B12.
Boundary reactions, cytosol, both ways: Biomass.